One subsystem of 1224745.3 (emmamglass/PATHGENN), a genome-scale metabolic model of Clostridioides difficile BJ08: 10 reactions and 31 genes.
The model file names no subsystems; reactions are grouped by the subsystem or pathway that their identifiers have in BiGG, VMH, KEGG or MetaCyc, so a group may be only a fragment of its pathway.
Identifiers like asul:DFR86_10350 are KEGG genes, often of other species, which seem to stand in for this genome's matching genes.

reaction | equation | compartment | EC | gene rule | PMID
Glyoxalase Ii | (R)-S-Lactoylglutathione + H2O ⇌ GSH + D-Lactate + H+ | cytosol | 3.1.2.6 | asul:DFR86_10350 or cck:Ccar_10345 or roc:HF520_14930 or aaq:AOC05_04190 or cdf:CD630_27420 or haxi:HAALTHF_35130n or hals:D7D81_11320 or paej:H70737_11670 or ckl:CKL_3322 or mhaz:BHR79_00365 or dpi:BN4_11624 or amal:I607_02915 or cno:NT01CX_1846 or sdp:NCTC12225_02604 or vpn:A21D_01442 | -
(R)-S-Lactoylglutathione methylglyoxal-lyase (isomerizing) | (R)-S-Lactoylglutathione ⇌ 2-Oxopropanal + GSH | cytosol | 4.4.1.5 | gfe:Gferi_04810 or cdf:CD630_11340 or pdu:PDUR_27595 or efc:EFAU004_01644 or pdc:CDIF630_03933 | -
Lactate Racemase | L-Lactate ⇌ D-Lactate | cytosol | 5.1.2.1 | cdf:CD630_11700 | -
D-Lactate Dehydrogenase | NAD + D-Lactate ⇌ NADH + Pyruvate + H+ | cytosol | 1.1.1.28 | cdf:CD630_03940 | -
NTP:pyruvate O2-phosphotransferase | NTP + Pyruvate ⇌ NDP + Phosphoenolpyruvate + H+ | cytosol | 2.7.1.40 | cdc:CD196_3170 | -
Pyruvate Formate Lyase | CoA + Pyruvate ⇌ Acetyl-CoA + Formate | cytosol | 2.3.1.54 | dhy:DESAM_21113 or cale:FDN13_05170 or cdf:CD630_07590 or pca:Pcar_1397 | -
Acetyl-CoA hydrolase | H2O + Acetyl-CoA → CoA + Acetate + H+ | cytosol | 3.1.2.1 | rle:pRL90030 | -
ATP:pyruvate, water phosphotransferase | H2O + ATP + Pyruvate → Phosphate + AMP + Phosphoenolpyruvate + 3 H+ | cytosol | 2.7.9.2 | bsu:BSU35190 | -
Ppdk | ATP + Phosphate + Pyruvate → PPi + AMP + Phosphoenolpyruvate + 2 H+ | cytosol | 2.7.9.1 | cdc:CD196_2254 | -
'malic' enzyme | NAD + L-Malate ⇌ NADH + CO2 + Pyruvate | cytosol | 1.1.1.38, 1.1.1.39 | pdc:CDIF630_01141 | -

Subsystem: Pyruvate metabolism